Pyruvate metabolism in Faecalibacterium prausnitzii M21 2
Subsystem of AGORA2 Faecalibacterium prausnitzii M21 2, a genome-scale metabolic model of Faecalibacterium prausnitzii M21 2, version 2.01. It holds 18 reactions and 18 genes.

- D-Glyceraldehyde + proton + Nicotinamide adenine dinucleotide - reduced <-> Glycerol + Nicotinamide adenine dinucleotide in the cytosol. alcohol dehydrogenase (glycerol) (EC 1.1.1.1), encoded by g.1374.peg.280 or g.1374.peg.528.
- butanol + Nicotinamide adenine dinucleotide <-> Butanal + proton + Nicotinamide adenine dinucleotide - reduced in the cytosol. alcohol dehydrogenase (butanol) (EC 1.1.1.-), encoded by unknown gene and g.1374.peg.1872.
- Water + (R)-S-lactoylglutathionate(1-) -> Reduced glutathione + proton + D-lactate in the cytosol. Hydroxyacylglutathione Hydrolase (EC 3.1.2.6), encoded by g.1374.peg.1900.
- D-lactate + Nicotinamide adenine dinucleotide <-> proton + Nicotinamide adenine dinucleotide - reduced + Pyruvate in the cytosol. D-Lactate Dehydrogenase (EC 1.1.1.28), no gene assigned.
- Coenzyme A + Pyruvate -> Acetyl-CoA + Formate in the cytosol. pyruvate formate lyase (EC 2.3.1.54), encoded by g.1374.peg.940 or g.1374.peg.574.
- Acetaldehyde + Coenzyme A + Nicotinamide adenine dinucleotide <-> Acetyl-CoA + proton + Nicotinamide adenine dinucleotide - reduced in the cytosol. acetaldehyde dehydrogenase (acetylating) (EC 1.2.1.10), encoded by g.1374.peg.280.
- Acetyl-CoA + Carboxybiotin-carboxyl-carrier protein -> Holocarboxylase (biotin covalent bound to Lys residue of apoC) + Malonyl-CoA in the cytosol. Acetyl-CoA:carbon-dioxide ligase (ADP-forming) (EC 6.4.1.2), encoded by g.1374.peg.2740 and g.1374.peg.2510.
- Acetyl-CoA + Carbon dioxide + Reduced ferredoxin <-> Coenzyme A + Oxidized ferredoxin + proton + Pyruvate in the cytosol. Pyruvate-flavodoxin oxidoreductase (EC 1.2.7.-) (EC 1.2.7.1), encoded by g.1374.peg.182.
- Acetyl-CoA + hydrogenphosphate <-> Acetyl phosphate + Coenzyme A in the cytosol. phosphotransacetylase (EC 2.3.1.8), encoded by g.1374.peg.1039.
- Acetate + ATP <-> Acetyl phosphate + ADP in the cytosol. acetate kinase (EC 2.7.2.1), encoded by g.1374.peg.2262.
- Acetyl phosphate + Water -> Acetate + proton + hydrogenphosphate in the cytosol. acylphosphatase (2) (EC 3.6.1.7), encoded by g.1374.peg.790.
- L-lactate -> Acetaldehyde + Formate in the cytosol. S lactate acetaldehyde lyase formate forming, encoded by g.1374.peg.1913.
- glycolaldehyde + proton + Nicotinamide adenine dinucleotide - reduced <-> 1,2-Ethanediol + Nicotinamide adenine dinucleotide in the cytosol. Lactaldehyde reductase (glycolaldehyde), encoded by g.1374.peg.2043.
- 2 Ferricytochrome c + L-lactate -> 2 Ferrocytochrome C + 2 proton + Pyruvate in the cytosol. L-Lactate dehydrogenase, irreversible, encoded by g.1374.peg.2630.
- L-lactate + Ubiquinone-8 -> Pyruvate + Ubiquinol-8 in the cytosol. L-Lactate dehydrogenase (ubiquinone) (EC 1.1.2.3), encoded by g.1374.peg.2630.
- L-lactate + Menaquinone 8 -> Menaquinol 8 + Pyruvate in the cytosol. L-Lactate dehydrogenase (menaquinone) (EC 1.1.2.3), encoded by g.1374.peg.2630.
- L-malate + Nicotinamide adenine dinucleotide phosphate -> Carbon dioxide + Nicotinamide adenine dinucleotide phosphate - reduced + Pyruvate in the cytosol. Malic Enzyme (NADP) (EC 1.1.1.40), encoded by g.1374.peg.2691.
- Dihydroxyacetone phosphate -> methylglyoxal + hydrogenphosphate in the cytosol. Methylglyoxal Synthase (EC 4.2.3.3), encoded by g.1374.peg.1309 or g.1374.peg.405.

Genes: g.1374.peg.280, g.1374.peg.2740, g.1374.peg.2510, g.1374.peg.2262, g.1374.peg.790, g.1374.peg.528, g.1374.peg.1872, g.1374.peg.1900, g.1374.peg.1913, g.1374.peg.2043, g.1374.peg.2630, g.1374.peg.2691, g.1374.peg.1309, g.1374.peg.405, g.1374.peg.940, g.1374.peg.574, g.1374.peg.182, g.1374.peg.1039